filtered-Reactions.tbl (DriesClose/Validation-PaRMMoSaHN): PWY-8189
Organism: an organism or community that the file does not name
4 reactions and 10 genes.

1. L-Alanine:2-oxoglutarate aminotransferase (rxn00191_c0), EC 2.6.1.2
   2-Oxoglutarate + L-Alanine <-> Pyruvate + L-Glutamate  (cytosol)
   Genes: OCPOBL_02380

2. pyruvate ferredoxin oxidoreductase (rxn05938_c0), EC 1.2.7.1, 1.2.7.2
   CO2 + H+ + Acetyl-CoA + 2 Reducedferredoxin <-> Pyruvate + CoA + 2 Oxidizedferredoxin  (cytosol)
   Genes: OCPOBL_25175

3. PDH2 (rxn10951_c0), EC 1.2.7.1, 1.2.7.2
   Pyruvate + 2 H+ + CoA + FMN -> CO2 + Acetyl-CoA + FMNH2  (cytosol)
   Genes: OCPOBL_25175

4. 2-oxobutanoate:ferredoxin 2-oxidoreductase (CoA-propionylating) (rxn05940_c0), EC 1.2.7.1, 1.2.7.2
   CoA + 2-Oxobutyrate + 2 Oxidizedferredoxin -> CO2 + H+ + Propionyl-CoA + 2 Reducedferredoxin  (cytosol)
   Genes: (OCPOBL_00450 or OCPOBL_19105 or OCPOBL_28265) and (OCPOBL_00455 or OCPOBL_19100 or OCPOBL_28270) and (OCPOBL_03960 or OCPOBL_26950) and OCPOBL_25175

Genes: OCPOBL_02380, OCPOBL_25175, OCPOBL_00450, OCPOBL_19105, OCPOBL_28265, OCPOBL_00455, OCPOBL_19100, OCPOBL_28270, OCPOBL_03960, OCPOBL_26950